SRR9222089.asm1 (Gibbons-Lab/2021_microbiome_course_data): Nucleotide Metabolism
Organism: an organism or community that the file does not name
31 reactions and 12 genes.
The model file names no subsystems; reactions are grouped by the subsystem or pathway that their identifiers have in BiGG, VMH, KEGG or MetaCyc, so a group may be only a fragment of its pathway.

reaction | equation | compartment | EC | gene rule | PMID
Adenylate kinase (Inorganic triphosphate) | AMP + Inorganic triphosphate ⇌ ADP + Diphosphate | cytosol | 2.7.4.3 | k141_543_106 | -
Adenylate kinase (Inorganic triphosphate) | AMP + Inorganic triphosphate ⇌ ADP + Diphosphate | cytosol | - | k141_543_106 | -
NCAIR synthetase and NCAIR mutase | 5-amino-1-(5-phospho-D-ribosyl)imidazole + ATP + Bicarbonate → 5-amino-1-(5-phospho-D-ribosyl)imidazole-4-carboxylate + ADP + H+ + Phosphate | cytosol | - | k141_433_128 | -
ATP pyridoxal 5'-phosphotransferase | ATP + Pyridoxamine → ADP + Pyridoxamine 5'-phosphate + H+ | cytosol | - | k141_589_95 | -
DTTP cytidine 5'-phosphotransferase | Cytidine + DTTP ⇌ CMP + DTDP + H+ | cytosol | - | k141_349_24 | -
CMP deaminase | CMP + H2O + H+ → Ammonium + UMP | cytosol | 3.5.4.12 | k141_373_174 | -
CTP synthase  NH3 | ATP + Ammonium + UTP → ADP + CTP + 2 H+ + Phosphate | cytosol | 6.3.4.2 | k141_503_24 | -
Cytidine kinase (ATP) | ATP + Cytidine → ADP + CMP + H+ | cytosol | - | k141_349_24 | -
Cytidine kinase (GTP) | Cytidine + GTP → CMP + GDP + H+ | cytosol | - | k141_349_24 | -
Cytidylate kinase (dCMP,dGTP) | Cytidine + DGTP ⇌ CMP + DGDP + H+ | cytosol | - | k141_349_24 | -
DATP cytidine 5'-phosphotransferase | Cytidine + DATP → CMP + DADP + H+ | cytosol | - | k141_349_24 | -
DATP uridine 5'-phosphotransferase | DATP + Uridine → DADP + UMP + H+ | cytosol | - | k141_349_24 | -
DCTP cytidine 5'-phosphotransferase | Cytidine + DCTP → CMP + DCDP + H+ | cytosol | - | k141_349_24 | -
DGTP uridine 5'-phosphotransferase | DGTP + Uridine → DGDP + UMP + H+ | cytosol | - | k141_349_24 | -
Dihydoorotic acid dehydrogenase NAD | (S)-Dihydroorotate + Nicotinamide adenine dinucleotide → H+ + Nicotinamide adenine dinucleotide - reduced + Orotate | cytosol | - | k141_589_48 | -
Deoxyribokinase | ATP + Deoxyribose → 2-Deoxy-D-ribose 5-phosphate + ADP + H+ | cytosol | - | k141_530_57 | -
DTTP uridine 5'-phosphotransferase | DTTP + Uridine → DTDP + UMP + H+ | cytosol | - | k141_349_24 | -
DUTP cytidine 5'-phosphotransferase | Cytidine + DUTP → CMP + DUDP + H+ | cytosol | - | k141_349_24 | -
DUTP uridine 5'-phosphotransferase | DUTP + Uridine → DUDP + UMP + H+ | cytosol | - | k141_349_24 | -
Glutamyl-tRNA synthetase | ATP + L-Glutamate + TRNA (Glu) → AMP + L-Glutamyl-tRNA(Glu) + Diphosphate | cytosol | - | k141_350_220 | -
5-Methylcytosine aminohydrolase | 5-Methylcytosine + H2O + H+ → Ammonium + Thymine | cytosol | 3.5.4.1 | k141_406_6 | -
Thymidine kinase (ATP:thymidine) | ATP + Thymidine → ADP + DTMP + H+ | cytosol | - | k141_349_90 | -
UTP cytidine 5'-phosphotransferase | Cytidine + UTP → CMP + UDP + H+ | cytosol | - | k141_349_24 | -
DCTP uridine 5'-phosphotransferase | DCTP + Uridine → DCDP + UMP + H+ | cytosol | - | k141_349_24 | -
UTP uridine 5'-phosphotransferase | Uridine + UTP → UDP + UMP + H+ | cytosol | - | k141_349_24 | -
Uridine kinase (ATP:Uridine) | ATP + Uridine → ADP + UMP + H+ | cytosol | - | k141_349_24 | -
Uridine kinase (GTP:Uridine) | GTP + Uridine → GDP + UMP + H+ | cytosol | - | k141_349_24 | -
Uridine kinase (ITP:Uridine) | ITP + Uridine → IDP + UMP + H+ | cytosol | - | k141_349_24 | -
ITP cytidine 5'-phosphotransferase | Cytidine + ITP → CMP + IDP + H+ | cytosol | - | k141_567_190 | -
Deoxyuridine kinase (ATP:Deoxyuridine) | ATP + Deoxyuridine → ADP + DUMP + H+ | cytosol | - | k141_349_90 | -
5'-nucleotidase (dUMP) | DUMP + H2O → Deoxyuridine + Phosphate | cytosol | - | k141_349_90 | -

Genes: k141_543_106, k141_433_128, k141_589_95, k141_349_24, k141_373_174, k141_503_24, k141_589_48, k141_530_57, k141_349_90, k141_350_220, k141_406_6, k141_567_190